One subsystem of GCF_019125695.1 (pascalaldo/bigg_models_data), a genome-scale metabolic model of an organism or community that the file does not name: 83 reactions and 77 genes.
The model file names no subsystems; reactions are grouped by the subsystem or pathway that their identifiers have in BiGG, VMH, KEGG or MetaCyc, so a group may be only a fragment of its pathway.

reaction | equation | compartment | EC | gene rule | PMID
4-amino-4-deoxychorismate synthase | Chorismate + L-Glutamine → 4-amino-4-deoxychorismate + L-Glutamate | cytosol | 2.6.1.85 | CLOINNGCF_019125695_02160 | -
4-aminobenzoate synthase | 4-amino-4-deoxychorismate → 4-Aminobenzoate + H+ + Pyruvate | cytosol | 4.1.3.38 | CLOINNGCF_019125695_17730 | -
1-deoxy-D-xylulose 5-phosphate synthase | Glyceraldehyde 3-phosphate + H+ + Pyruvate → CO2 + 1-deoxy-D-xylulose 5-phosphate | cytosol | 2.2.1.7 | CLOINNGCF_019125695_17160 | -
1-deoxy-D-xylulose reductoisomerase | 1-deoxy-D-xylulose 5-phosphate + H+ + NADPH → 2-C-methyl-D-erythritol 4-phosphate + NADP+ | cytosol | 1.1.1.267 | CLOINNGCF_019125695_16700 | -
2-C-methyl-D-erythritol 4-phosphate cytidylyltransferase | 2-C-methyl-D-erythritol 4-phosphate + CTP + H+ → 4-(cytidine 5'-diphospho)-2-C-methyl-D-erythritol + Diphosphate | cytosol | 2.7.7.60 | CLOINNGCF_019125695_11680 | -
4-(cytidine 5'-diphospho)-2-C-methyl-D-erythritol kinase | 4-(cytidine 5'-diphospho)-2-C-methyl-D-erythritol + ATP → 2-phospho-4-(cytidine 5'-diphospho)-2-C-methyl-D-erythritol + ADP + H+ | cytosol | 2.7.1.148 | CLOINNGCF_019125695_11950 | -
2-C-methyl-D-erythritol 2,4-cyclodiphosphate synthase | 2-phospho-4-(cytidine 5'-diphospho)-2-C-methyl-D-erythritol → 2-C-methyl-D-erythritol 2,4-cyclodiphosphate + CMP | cytosol | 4.6.1.12 | CLOINNGCF_019125695_07685 | -
2C-methyl-D-erythritol 2,4 cyclodiphosphate dehydratase | 2-C-methyl-D-erythritol 2,4-cyclodiphosphate + NADH → 1-hydroxy-2-methyl-2-(E)-butenyl 4-diphosphate + H2O + NAD+ | cytosol | - | CLOINNGCF_019125695_17385 | -
1-hydroxy-2-methyl-2-(E)-butenyl 4-diphosphate reductase (dmpp) | 1-hydroxy-2-methyl-2-(E)-butenyl 4-diphosphate + H+ + NADH → Dimethylallyl diphosphate + H2O + NAD+ | cytosol | 1.17.1.2 | CLOINNGCF_019125695_16780 or CLOINNGCF_019125695_17405 | -
Dimethylallyltranstransferase | Dimethylallyl diphosphate + Isopentenyl diphosphate → Geranyl diphosphate + Diphosphate | cytosol | 2.5.1.1 | CLOINNGCF_019125695_17155 | -
Geranyltranstransferase | Geranyl diphosphate + Isopentenyl diphosphate → Farnesyl diphosphate + Diphosphate | cytosol | 2.5.1.10 | CLOINNGCF_019125695_17155 | -
Octaprenyl pyrophosphate synthase | Farnesyl diphosphate + 5 Isopentenyl diphosphate → All-trans-Octaprenyl diphosphate + 5 Diphosphate | cytosol | 2.5.1.90 | - | -
Undecaprenyl diphosphate synthase | Farnesyl diphosphate + 8 Isopentenyl diphosphate + H+ → 8 Diphosphate + Undecaprenyl diphosphate | cytosol | 2.5.1.31 | CLOINNGCF_019125695_16690 | -
Isopentenyl-diphosphate D-isomerase | Isopentenyl diphosphate ⇌ Dimethylallyl diphosphate | cytosol | 5.3.3.2 | CLOINNGCF_019125695_17410 | -
1-hydroxy-2-methyl-2-(E)-butenyl 4-diphosphate reductase (ipdp) | 1-hydroxy-2-methyl-2-(E)-butenyl 4-diphosphate + H+ + NADH → H2O + Isopentenyl diphosphate + NAD+ | cytosol | 1.17.1.2 | CLOINNGCF_019125695_16780 or CLOINNGCF_019125695_17405 | -
Thiazole phosphate synthesis | ATP + L-Cysteine + 1-deoxy-D-xylulose 5-phosphate + L-Tyrosine → 4-Hydroxy-benzyl alcohol + 4-Methyl-5-(2-phosphoethyl)-thiazole + L-Alanine + AMP + CO2 + H2O + H+ + Diphosphate | cytosol | - | CLOINNGCF_019125695_05360 or CLOINNGCF_019125695_06700 or CLOINNGCF_019125695_13035 or CLOINNGCF_019125695_13175 | -
Thiamine-phosphate diphosphorylase | 2-Methyl-4-amino-5-hydroxymethylpyrimidine diphosphate + 4-Methyl-5-(2-phosphoethyl)-thiazole + H+ → Diphosphate + Thiamin monophosphate | cytosol | 2.5.1.3 | CLOINNGCF_019125695_12760 | -
Dihydrofolate synthase | ATP + Dihydropteroate + L-Glutamate → ADP + 7,8-Dihydrofolate + H+ + Phosphate | cytosol | 6.3.2.12, 6.3.2.17 | CLOINNGCF_019125695_07055 | -
Dihydrofolate reductase | 7,8-Dihydrofolate + H+ + NADPH ⇌ NADP+ + 5,6,7,8-Tetrahydrofolate | cytosol | 1.5.1.3 | CLOINNGCF_019125695_01845 or CLOINNGCF_019125695_13505 or CLOINNGCF_019125695_16885 | -
Glutamyl-tRNA synthetase | ATP + L-Glutamate + TRNA (Glu) → AMP + L-Glutamyl-tRNA(Glu) + Diphosphate | cytosol | 6.1.1.17, 6.1.1.24 | CLOINNGCF_019125695_09295 | -
Glutamyl-tRNA reductase | L-Glutamyl-tRNA(Glu) + H+ + NADPH → L-Glutamate 1-semialdehyde + NADP+ + TRNA (Glu) | cytosol | 1.2.1.70 | CLOINNGCF_019125695_05675 | -
Glutamate-1-semialdehyde aminotransferase | L-Glutamate 1-semialdehyde ⇌ 5-Amino-4-oxopentanoate | cytosol | 5.4.3.8 | CLOINNGCF_019125695_05655 | -
Porphobilinogen synthase | 2 5-Amino-4-oxopentanoate → 2 H2O + H+ + Porphobilinogen | cytosol | 4.2.1.24 | CLOINNGCF_019125695_05660 | -
O-Phospho-4-hydroxy-L-threonine:2-oxoglutarate aminotransferase | L-Glutamate + 2-Oxo-3-hydroxy-4-phosphobutanoate ⇌ 2-Oxoglutarate + O-Phospho-4-hydroxy-L-threonine | cytosol | 2.6.1.52 | CLOINNGCF_019125695_00530 | -
4-Hydroxy-L-threonine synthase | H2O + O-Phospho-4-hydroxy-L-threonine → 4-Hydroxy-L-threonine + Phosphate | cytosol | 4.2.3.1 | CLOINNGCF_019125695_01180 | -
4-Hydroxy-L-threonine kinase | 4-Hydroxy-L-threonine + ATP → ADP + H+ + O-Phospho-4-hydroxy-L-threonine | cytosol | 2.7.1 | - | -
S-adenosylmethione:2-demthylmenaquinole methyltransferase (menaquinone 8) | 2-Demethylmenaquinol 8 + S-Adenosyl-L-methionine → S-Adenosyl-L-homocysteine + H+ + Menaquinol 8 | cytosol | 2.1.1.163 | CLOINNGCF_019125695_06720 | -
L-aspartate oxidase | L-Aspartate + Fumarate → H+ + Iminoaspartate + Succinate | cytosol | 1.5.99 | CLOINNGCF_019125695_14655 | -
Quinolinate synthase | Dihydroxyacetone phosphate + Iminoaspartate → 2 H2O + Phosphate + Quinolinate | cytosol | 2.5.1.72 | CLOINNGCF_019125695_14660 | -
Nicotinate-nucleotide diphosphorylase (carboxylating) | 2 H+ + 5-Phospho-alpha-D-ribose 1-diphosphate + Quinolinate → CO2 + Nicotinate D-ribonucleotide + Diphosphate | cytosol | 2.4.2.19 | CLOINNGCF_019125695_14650 | -
3,4-Dihydroxy-2-butanone-4-phosphate synthase | D-Ribulose 5-phosphate → 3,4-dihydroxy-2-butanone 4-phosphate + Formate | cytosol | 4.1.99.12 | CLOINNGCF_019125695_12530 | -
Riboflavin synthase | 4-(1-D-Ribitylamino)-5-aminouracil + 3,4-dihydroxy-2-butanone 4-phosphate → 6,7-Dimethyl-8-(1-D-ribityl)lumazine + 2 H2O + Phosphate | cytosol | 2.5.1.78, 2.5.1.9 | CLOINNGCF_019125695_12525 or CLOINNGCF_019125695_12535 | -
Riboflavin synthase | 2 6,7-Dimethyl-8-(1-D-ribityl)lumazine → 4-(1-D-Ribitylamino)-5-aminouracil + Riboflavin C17H20N4O6 | cytosol | 2.5.1.9 | CLOINNGCF_019125695_12525 | -
Riboflavin kinase | ATP + Riboflavin C17H20N4O6 → ADP + FMN C17H19N4O9P + H+ | cytosol | 2.7.1.26 | CLOINNGCF_019125695_17115 | -
FMN adenylyltransferase | ATP + FMN C17H19N4O9P + H+ → FAD + Diphosphate | cytosol | 2.7.7.2 | CLOINNGCF_019125695_17115 | -
FMN reductase | FMN C17H19N4O9P + H+ + NADPH → Reduced FMN + NADP+ | cytosol | 1.5.1.-, 1.5.1.38, 1.5.1.39 | CLOINNGCF_019125695_00735 or CLOINNGCF_019125695_06515 | -
Erythrose 4-phosphate dehydrogenase | D-Erythrose 4-phosphate + H2O + NAD+ ⇌ 4-Phospho-D-erythronate + 2 H+ + NADH | cytosol | 1.2.1.72 | - | -
Erythronate 4-phosphate (4per) dehydrogenase | 4-Phospho-D-erythronate + NAD+ ⇌ H+ + NADH + 2-Oxo-3-hydroxy-4-phosphobutanoate | cytosol | 1.1.1.290 | CLOINNGCF_019125695_14540 | -
R01195 | Reduced ferredoxin + H+ + NADP+ → Oxidized ferredoxin + NADPH | cytosol | - | - | -
GDP diphosphokinase | ATP + GDP → AMP + H+ + Guanosine 3',5'-bis(diphosphate) | cytosol | 2.7.6.5 | CLOINNGCF_019125695_03105 | -
Guanosine-3',5'-bis(diphosphate) 3'-diphosphatase | H2O + Guanosine 3',5'-bis(diphosphate) → GDP + Diphosphate | cytosol | 3.1.7.2 | CLOINNGCF_019125695_03105 | -
GTP cyclohydrolase I | GTP + H2O → 2-Amino-4-hydroxy-6-(erythro-1,2,3-trihydroxypropyl)dihydropteridine triphosphate + Formate + H+ | cytosol | 3.5.4.16 | - | -
Dihydroneopterin triphosphate pyrophosphatase | 2-Amino-4-hydroxy-6-(erythro-1,2,3-trihydroxypropyl)dihydropteridine triphosphate + H2O → Dihydroneopterin monophosphate + H+ + Diphosphate | cytosol | 3.6.1.67 | CLOINNGCF_019125695_07000 or CLOINNGCF_019125695_20135 | -
Dihydroneopterin monophosphate dephosphorylase | Dihydroneopterin monophosphate + H2O → Dihydroneopterin + Phosphate | cytosol | 3.6.1.- | CLOINNGCF_019125695_07000 or CLOINNGCF_019125695_20135 | -
GTP cyclohydrolase II (25drapp) | GTP + 3 H2O → 2,5-Diamino-6-(ribosylamino)-4-(3H)-pyrimidinone 5'-phosphate + Formate + 2 H+ + Diphosphate | cytosol | 3.5.4.25 | CLOINNGCF_019125695_12530 | -
Diaminohydroxyphosphoribosylaminopryrimidine deaminase (25drapp) | 2,5-Diamino-6-(ribosylamino)-4-(3H)-pyrimidinone 5'-phosphate + H2O + H+ → 5-Amino-6-(5'-phosphoribosylamino)uracil + Ammonium | cytosol | 3.5.4.26 | CLOINNGCF_019125695_15520 | -
5-amino-6-(5-phosphoribosylamino)uracil reductase | 5-Amino-6-(5'-phosphoribosylamino)uracil + H+ + NADPH → 5-Amino-6-(5'-phosphoribitylamino)uracil + NADP+ | cytosol | 1.1.1.193 | CLOINNGCF_019125695_12540 or CLOINNGCF_019125695_15520 | -
Pyrimidine phosphatase | 5-Amino-6-(5'-phosphoribitylamino)uracil + H2O → 4-(1-D-Ribitylamino)-5-aminouracil + Phosphate | cytosol | 3.1.3.-, 3.1.3.104 | CLOINNGCF_019125695_11625 | -
GTP diphosphokinase | ATP + GTP → AMP + Guanosine 3'-diphosphate 5'-triphosphate + H+ | cytosol | 2.7.6.5 | CLOINNGCF_019125695_03105 or CLOINNGCF_019125695_17120 | -
Guanosine-5'-triphosphate,3'-diphosphate diphosphatase | Guanosine 3'-diphosphate 5'-triphosphate + H2O → H+ + Phosphate + Guanosine 3',5'-bis(diphosphate) | cytosol | 3.6.1.11, 3.6.1.40 | - | -
Hydroxyethylthiazole kinase | 4-Methyl-5-(2-hydroxyethyl)-thiazole + ATP → 4-Methyl-5-(2-phosphoethyl)-thiazole + ADP + H+ | cytosol | 2.7.1.50 | CLOINNGCF_019125695_12765 or CLOINNGCF_019125695_13175 | -
Hydroxymethylpyrimidine kinase (ATP) | 4-Amino-5-hydroxymethyl-2-methylpyrimidine + ATP → 4-Amino-2-methyl-5-phosphomethylpyrimidine + ADP + H+ | cytosol | 2.7.1.49 | CLOINNGCF_019125695_20915 | -
Phosphomethylpyrimidine kinase | 4-Amino-2-methyl-5-phosphomethylpyrimidine + ATP → 2-Methyl-4-amino-5-hydroxymethylpyrimidine diphosphate + ADP | cytosol | 2.7.4.7 | CLOINNGCF_019125695_00240 or CLOINNGCF_019125695_20915 | -
2-Methyl-4-amino-5-hydroxymethylpyrimidine diphosphatase | 2-Methyl-4-amino-5-hydroxymethylpyrimidine diphosphate + H2O → 4-Amino-2-methyl-5-phosphomethylpyrimidine + H+ + Phosphate | cytosol | - | CLOINNGCF_019125695_01400 or CLOINNGCF_019125695_11625 | -
Isochorismate synthase | Chorismate ⇌ Isochorismate | cytosol | 5.4.4.2 | - | -
Isochorismatase | H2O + Isochorismate → 2,3-Dihydro-2,3-dihydroxybenzoate + Pyruvate | cytosol | 3.3.2.1 | CLOINNGCF_019125695_01310 or CLOINNGCF_019125695_04610 or CLOINNGCF_019125695_10370 | -
2,3-dihydro-2,3-dihydroxybenzoate dehydrogenase | 2,3-Dihydro-2,3-dihydroxybenzoate + NAD+ ⇌ 2,3-Dihydroxybenzoate + H+ + NADH | cytosol | 1.3.1.28 | CLOINNGCF_019125695_10775 | -
L threonine kinase | ATP + L-Threonine → ADP + H+ + L-Threonine O-3-phosphate | cytosol | 2.7.1.177 | CLOINNGCF_019125695_10580 or CLOINNGCF_019125695_15805 | -
3-methyl-2-oxobutanoate hydroxymethyltransferase | 3-Methyl-2-oxobutanoate + H2O + 5,10-Methylenetetrahydrofolate → 2-Dehydropantoate + 5,6,7,8-Tetrahydrofolate | cytosol | 2.1.2.11 | - | -
2-dehydropantoate 2-reductase | 2-Dehydropantoate + H+ + NADPH → NADP+ + (R)-Pantoate | cytosol | 1.1.1.169 | CLOINNGCF_019125695_06300 or CLOINNGCF_019125695_08390 | -
Pantothenate synthase | Beta-Alanine + ATP + (R)-Pantoate → AMP + H+ + (R)-Pantothenate + Diphosphate | cytosol | 6.3.2.1 | - | -
Pantothenate kinase | ATP + (R)-Pantothenate → D-4'-Phosphopantothenate + ADP + H+ | cytosol | 2.7.1.33 | CLOINNGCF_019125695_07610 or CLOINNGCF_019125695_10685 | -
Phosphopantothenate-cysteine ligase | D-4'-Phosphopantothenate + CTP + L-Cysteine → N-((R)-4-Phosphopantothenoyl)-L-cysteine + CMP + H+ + Diphosphate | cytosol | 6.3.2.5 | CLOINNGCF_019125695_10690 | -
Phosphopantothenoylcysteine decarboxylase | N-((R)-4-Phosphopantothenoyl)-L-cysteine + H+ → CO2 + Pantetheine 4'-phosphate | cytosol | 4.1.1.36 | CLOINNGCF_019125695_10690 | -
Pantetheine-phosphate adenylyltransferase | ATP + H+ + Pantetheine 4'-phosphate → Dephospho-CoA + Diphosphate | cytosol | 2.7.7.3 | CLOINNGCF_019125695_05770 | -
Dephospho-CoA kinase | ATP + Dephospho-CoA → ADP + CoA + H+ | cytosol | 2.7.1.24 | CLOINNGCF_019125695_04785 | -
NAD diphosphatase | H2O + NAD+ → AMP + 2 H+ + NMN | cytosol | 3.6.1.22, 3.6.1.9 | CLOINNGCF_019125695_03475 | -
Nicotinamide-nucleotide adenylyltransferase | ATP + H+ + NMN → NAD+ + Diphosphate | cytosol | 2.7.7.1, 2.7.7.18 | CLOINNGCF_019125695_05515 | -
NAD kinase | ATP + NAD+ → ADP + H+ + NADP+ | cytosol | 2.7.1.23 | CLOINNGCF_019125695_13060 | -
NAD synthase (nh3) | ATP + Deamino-NAD+ + Ammonium → AMP + H+ + NAD+ + Diphosphate | cytosol | 6.3.1.5, 6.3.5.1 | CLOINNGCF_019125695_15490 | -
Naphthoate synthase | O-Succinylbenzoyl-CoA → CoA + 1,4-Dihydroxy-2-naphthoate | cytosol | 4.1.3.36 | CLOINNGCF_019125695_09515 | -
Pyridoxal 5-phosphate phosphatase | H2O + Pyridoxal 5'-phosphate → Phosphate + Pyridoxal | cytosol | 3.1.3.74 | CLOINNGCF_019125695_06470 or CLOINNGCF_019125695_11625 or CLOINNGCF_019125695_19850 | -
Ribosylnicotinamide kinase | ATP + N Ribosylnicotinamide → ADP + H+ + NMN | cytosol | 2.7.1.22 | - | -
Acidphosphatase | 2 H2O + Thiamine diphosphate → H+ + 2 Phosphate + Thiamin | cytosol | 3.1.3.2 | CLOINNGCF_019125695_03950 | -
Uroporphyrinogen-III synthase | Hydroxymethylbilane → H2O + Uroporphyrinogen III | cytosol | 4.2.1.75 | CLOINNGCF_019125695_05665 | -
Uroporphyrinogen methyltransferase | 2 S-Adenosyl-L-methionine + Uroporphyrinogen III → 2 S-Adenosyl-L-homocysteine + Dihydrosirohydrochlorin + H+ | cytosol | 2.1.1.107 | CLOINNGCF_019125695_05650 or CLOINNGCF_019125695_05665 | -
Sirohydrochlorin dehydrogenase (NAD) | Dihydrosirohydrochlorin + NAD+ → H+ + NADH + Sirohydrochlorin | cytosol | 1.3.1.76 | CLOINNGCF_019125695_05650 | -
Sirohydrochlorin ferrochelatase | Fe2+ + Sirohydrochlorin → 3 H+ + Siroheme | cytosol | 4.99.1.4 | CLOINNGCF_019125695_05650 | -
Uroporphyrinogen decarboxylase (uroporphyrinogen III) | 4 H+ + Uroporphyrinogen III → 4 CO2 + Coproporphyrinogen III | cytosol | 4.1.1.37 | CLOINNGCF_019125695_07245 | -
Coproporphyrinogen oxidase (O2 required) | Coproporphyrinogen III + 2 H+ + O2 → 2 CO2 + 2 H2O + Protoporphyrinogen IX | cytosol | 1.3.3.3 | CLOINNGCF_019125695_16765 | -
Protoporphyrinogen oxidase (aerobic) | 1.5 O2 + Protoporphyrinogen IX → 3 H2O + Protoporphyrin | cytosol | 1.3.3.4 | CLOINNGCF_019125695_12180 or CLOINNGCF_019125695_16555 | -
Ferrochelatase | Fe2+ + Protoporphyrin → 2 H+ + Protoheme | cytosol | 4.99.1.1 | - | -
Protoporphyrinogen oxidase (anaerobic) | 3 Fumarate + Protoporphyrinogen IX → Protoporphyrin + 3 Succinate | cytosol | 1.3.3.4 | CLOINNGCF_019125695_12180 | -

Subsystem: Cofactor and Prosthetic Group Biosynthesis